Glycolysis / Gluconeogenesis in an organism or community that the file does not name
Subsystem of bin59.mdl (vicru93/Community-scale-metabolic-modelling-in-AD), a genome-scale metabolic model of an organism or community that the file does not name. It holds 16 reactions and 33 genes.
The model file names no subsystems; reactions are grouped by the subsystem or pathway that their identifiers have in BiGG, VMH, KEGG or MetaCyc, so a group may be only a fragment of its pathway.

reaction | equation | compartment | EC | gene rule | PMID
rxn00247_c0: ATP:oxaloacetate carboxy-lyase (transphosphorylating;phosphoenolpyruvate-forming) | ATP + Oxaloacetate => ADP + CO2 + Phosphoenolpyruvate | cytosol | 4.1.1.49 | bin59.fa_assembly.RAST.CDS.615 and bin59.fa_assembly.RAST.CDS.615_mRNA | -
rxn00148_c0: ATP:pyruvate 2-O-phosphotransferase | ADP + Phosphoenolpyruvate + H+ => ATP + Pyruvate | cytosol | 2.7.1.40 | bin59.fa_assembly.RAST.CDS.1007 and bin59.fa_assembly.RAST.CDS.1007_mRNA | -
rxn13974_c0: pyruvate:ferredoxin 2-oxidoreductase (CoA-acetylating) | CoA + Pyruvate + 2 Oxidizedferredoxin => CO2 + Acetyl-CoA + H+ + 2 Reducedferredoxin | cytosol | 1.2.7.-, 1.2.7.1 | bin59.fa_assembly.RAST.CDS.1804 or bin59.fa_assembly.RAST.CDS.1805 or bin59.fa_assembly.RAST.CDS.1806 | -
rxn00011_c0: pyruvate:thiamin diphosphate acetaldehydetransferase (decarboxylating) | Pyruvate + TPP + H+ => 2-Hydroxyethyl-ThPP + CO2 | cytosol | 1.2.4.1, 2.2.1.6, 4.1.1.1 | - | -
rxn00459_c0: 2-phospho-D-glycerate hydro-lyase (phosphoenolpyruvate-forming) | 2-Phospho-D-glycerate <=> H2O + Phosphoenolpyruvate | cytosol | 4.2.1.11 | bin59.fa_assembly.RAST.CDS.527 and bin59.fa_assembly.RAST.CDS.527_mRNA | -
rxn00781_c0: D-Glyceraldehyde-3-phosphate:NAD+ oxidoreductase(phosphorylating) | NAD + Phosphate + Glyceraldehyde3-phosphate <=> NADH + H+ + 1,3-Bisphospho-D-glycerate | cytosol | 1.2.1.12, 1.2.1.59 | bin59.fa_assembly.RAST.CDS.138_mRNA and bin59.fa_assembly.RAST.CDS.138 and bin59.fa_assembly.RAST.CDS.84_mRNA and bin59.fa_assembly.RAST.CDS.84 | -
rxn01100_c0: ATP:3-phospho-D-glycerate 1-phosphotransferase | ATP + 3-Phosphoglycerate <=> ADP + 1,3-Bisphospho-D-glycerate | cytosol | 2.7.2.3 | bin59.fa_assembly.RAST.CDS.1242 and bin59.fa_assembly.RAST.CDS.1242_mRNA | -
rxn00747_c0: D-glyceraldehyde-3-phosphate aldose-ketose-isomerase | Glyceraldehyde3-phosphate <=> Glycerone-phosphate | cytosol | 5.3.1.1 | bin59.fa_assembly.RAST.CDS.1243_mRNA and bin59.fa_assembly.RAST.CDS.1243 | -
rxn08615_c0: glycogen synthase (ADPGlc) | ADPglucose + glycogen(n-1) <=> ADP + Glycogen | cytosol | 2.4.1.21 | bin59.fa_assembly.RAST.CDS.23 and bin59.fa_assembly.RAST.CDS.23_mRNA | -
rxn01106_c0: 2-Phospho-D-glycerate 2,3-phosphomutase | 2-Phospho-D-glycerate <=> 3-Phosphoglycerate | cytosol | 5.4.2.11, 5.4.2.1, 5.4.2.12 | bin59.fa_assembly.RAST.CDS.526_mRNA and bin59.fa_assembly.RAST.CDS.526 | -
rxn00543_c0: Ethanol:NAD+ oxidoreductase | NAD + Ethanol <=> NADH + H+ + Acetaldehyde | cytosol | 1.1.1.71, 1.1.1.1 | bin59.fa_assembly.RAST.CDS.1798_mRNA and bin59.fa_assembly.RAST.CDS.1798 | -
rxn00506_c0: Acetaldehyde:NAD+ oxidoreductase | H2O + NAD + Acetaldehyde => NADH + Acetate + 2 H+ | cytosol | 1.2.1.5, 1.2.1.3 | bin59.fa_assembly.RAST.CDS.1799_mRNA and bin59.fa_assembly.RAST.CDS.1799 | -
rxn00558_c0: D-glucose-6-phosphate aldose-ketose-isomerase | D-glucose-6-phosphate <=> D-fructose-6-phosphate | cytosol | 5.3.1.9 | bin59.fa_assembly.RAST.CDS.317 and bin59.fa_assembly.RAST.CDS.317_mRNA | -
rxn01241_c0: Dihydrolipoamide:NAD+ oxidoreductase | NAD + Dihydrolipoamide <=> NADH + H+ + Lipoamide | cytosol | 1.8.1.4 | bin59.fa_assembly.RAST.CDS.477 and bin59.fa_assembly.RAST.CDS.477_mRNA | -
rxn01171_c0: D-glucose 1-epimerase | D-Glucose <=> beta-D-Glucose | cytosol | 5.1.3.3 | bin59.fa_assembly.RAST.CDS.605 and bin59.fa_assembly.RAST.CDS.605_mRNA | -
rxn15249_c0: ATP:alpha-D-glucose 6-phosphotransferase | ATP + ALPHA-D-GLUCOSE <=> ADP + H+ + 6-O-phosphonato-alpha-D-glucopyranose | cytosol | 2.7.1.2, 2.7.1.1 | bin59.fa_assembly.RAST.CDS.1751_mRNA and bin59.fa_assembly.RAST.CDS.1751 | -

Genes: bin59.fa_assembly.RAST.CDS.615, bin59.fa_assembly.RAST.CDS.615_mRNA, bin59.fa_assembly.RAST.CDS.1007, bin59.fa_assembly.RAST.CDS.1007_mRNA, bin59.fa_assembly.RAST.CDS.138_mRNA, bin59.fa_assembly.RAST.CDS.138, bin59.fa_assembly.RAST.CDS.84_mRNA, bin59.fa_assembly.RAST.CDS.84, bin59.fa_assembly.RAST.CDS.1799_mRNA, bin59.fa_assembly.RAST.CDS.1799, bin59.fa_assembly.RAST.CDS.1243_mRNA, bin59.fa_assembly.RAST.CDS.1243, bin59.fa_assembly.RAST.CDS.23, bin59.fa_assembly.RAST.CDS.23_mRNA, bin59.fa_assembly.RAST.CDS.1242, bin59.fa_assembly.RAST.CDS.1242_mRNA, bin59.fa_assembly.RAST.CDS.526_mRNA, bin59.fa_assembly.RAST.CDS.526, bin59.fa_assembly.RAST.CDS.1798_mRNA, bin59.fa_assembly.RAST.CDS.1798, bin59.fa_assembly.RAST.CDS.527, bin59.fa_assembly.RAST.CDS.527_mRNA, bin59.fa_assembly.RAST.CDS.317, bin59.fa_assembly.RAST.CDS.317_mRNA, bin59.fa_assembly.RAST.CDS.477, bin59.fa_assembly.RAST.CDS.477_mRNA, bin59.fa_assembly.RAST.CDS.605, bin59.fa_assembly.RAST.CDS.605_mRNA, bin59.fa_assembly.RAST.CDS.1804, bin59.fa_assembly.RAST.CDS.1805, bin59.fa_assembly.RAST.CDS.1806, bin59.fa_assembly.RAST.CDS.1751_mRNA, bin59.fa_assembly.RAST.CDS.1751